Cardiolipin Biosynthesis CL(i-13:0/i-12:0/i-13:0/a-21:0) (SMP0057014, PW057935)

Organism: Homo sapiens
Category: Disease

Reactions and transport:
1. NADH + Dihydroxyacetone phosphate + Hydrogen Ion => NAD + Glycerol 3-phosphate; enzyme: Glycerol-3-phosphate dehydrogenase [NAD(+)], cytoplasmic (GPD1)
2. Isotridecanoyl-CoA + Glycerol 3-phosphate => Coenzyme A + LPA(i-13:0/0:0); enzyme: Glycerol-3-phosphate acyltransferase 1, mitochondrial (GPAM)
3. LPA(i-13:0/0:0) + Isododecanoyl-CoA => Coenzyme A + PA(i-13:0/i-12:0); enzyme: 1-acyl-sn-glycerol-3-phosphate acyltransferase epsilon (AGPAT5)
4. Cytidine triphosphate + PA(i-13:0/i-12:0) => CDP-DG(i-13:0/i-12:0) + Pyrophosphate; enzyme: Phosphatidate cytidylyltransferase 2 (CDS2); EC 2.7.7.41
5. CDP-DG(i-13:0/i-12:0) + Glycerol 3-phosphate => Cytidine monophosphate + PGP(i-13:0/i-12:0); enzyme: CDP-diacylglycerol--glycerol-3-phosphate 3-phosphatidyltransferase, mitochondrial (PGS1); EC 2.7.8.5
6. Water + PGP(i-13:0/i-12:0) => PG(i-13:0/i-12:0) + Phosphate; enzyme: Phosphatidylglycerophosphatase and protein-tyrosine phosphatase 1 (PTPMT1)
7. PG(i-13:0/i-12:0) + CDP-DG(i-13:0/a-21:0) => Cytidine monophosphate + CL(i-13:0/i-12:0/i-13:0/a-21:0); enzyme: Cardiolipin synthase (CRLS1)

Linked pathways:
Glycolysis via Dihydroxyacetone phosphate

Proteins:
Phosphatidate cytidylyltransferase 2 (CDS2, O95674); Cardiolipin synthase (CRLS1, Q9UJA2); CDP-diacylglycerol--glycerol-3-phosphate 3-phosphatidyltransferase, mitochondrial (PGS1, Q32NB8); Glycerol-3-phosphate acyltransferase 1, mitochondrial (GPAM, Q9HCL2); Glycerol-3-phosphate dehydrogenase [NAD(+)], cytoplasmic (GPD1, P21695); Phosphatidylglycerophosphatase and protein-tyrosine phosphatase 1 (PTPMT1, Q8WUK0); 1-acyl-sn-glycerol-3-phosphate acyltransferase epsilon (AGPAT5, Q9NUQ2)

Metabolites:
CDP-DG(i-13:0/a-21:0); CDP-DG(i-13:0/i-12:0); CL(i-13:0/i-12:0/i-13:0/a-21:0); Coenzyme A; Cytidine monophosphate; Cytidine triphosphate; Dihydroxyacetone phosphate; Glycerol 3-phosphate; Hydrogen Ion; Isododecanoyl-CoA; Isotridecanoyl-CoA; LPA(i-13:0/0:0); NAD; NADH; PA(i-13:0/i-12:0); PG(i-13:0/i-12:0); PGP(i-13:0/i-12:0); Phosphate; Pyrophosphate; Water

Description:
Cardiolipin (CL) is an important component of the inner mitochondrial membrane where it constitutes about 20% of the total lipid composition. It is essential for the optimal function of numerous enzymes that are involved in mitochondrial energy metabolism. (Wikipedia) Cardiolipin biosynthesis occurs mainly in the mitochondria, but there also exists an alternative synthesis route for CDP-diacylglycerol that takes place in the endoplasmic reticulum. This second route may supplement this pathway. All membrane-localized enzymes are coloured dark green in the image. First, dihydroxyacetone phosphate (or glycerone phosphate) from glycolysis is used by the cytosolic enzyme glycerol-3-phosphate dehydrogenase [NAD(+)] to synthesize sn-glycerol 3-phosphate. Second, the mitochondrial outer membrane enzyme glycerol-3-phosphate acyltransferase esterifies an acyl-group to the sn-1 position of sn-glycerol 3-phosphate to form 1-acyl-sn-glycerol 3-phosphate (lysophosphatidic acid or LPA). Third, the enzyme 1-acyl-sn-glycerol-3-phosphate acyltransferase converts LPA into phosphatidic acid (PA or 1,2-diacyl-sn-glycerol 3-phosphate) by esterifying an acyl-group to the sn-2 position of the glycerol backbone. PA is then transferred to the inner mitochondrial membrane to continue cardiolipin synthesis. Fourth, magnesium-dependent phosphatidate cytidylyltransferase catalyzes the conversion of PA into CDP-diacylglycerol. Fifth, CDP-diacylglycerol--glycerol-3-phosphate 3-phosphatidyltransferase synthesizes phosphatidylglycerophosphate (PGP). Sixth, phosphatidylglycerophosphatase and protein-tyrosine phosphatase dephosphorylates PGP to form phosphatidylglycerol (PG). Last, cardiolipin synthase catalyzes the synthesis of cardiolipin by transferring a phosphatidyl group from a second CDP-diacylglycerol to PG. It requires a divalent metal cation cofactor. Newly synthesized cardiolipins undergo remodeling, a process carried out by the enzyme tafazzin. A mutated tafazzin gene disrupts this post-synthetic remodeling and causes Barth syndrome (BTHS), an X-linked human disease (PMID: 16973164). BTHS patients seem to lack acyl specificity and consequently, many potential cardiolipin species can exist (PMID: 16226238).

References:
PMID 16678169, PMID 21173190, PMID 22409430, PMID 18238778, PMID 16460752, PMID 24549054, PMID 7772607, PMID 14702039, PMID 17974005